pyruvate fermentation to ethanol III in Roseicyclus elongatus
Subsystem of Roseibacterium-elongatum (paromita98/RECONSTRUCTION-OF-GENOME-SCALE-METABOLIC-MODEL), a genome-scale metabolic model of Roseicyclus elongatus. It holds 22 reactions and 1 gene.

1. Ethanol:NAD+ oxidoreductase, EC 1.1.1.1
   NAD + Ethanol <-> H+ + NADH + Acetaldehyde  (cytosol)

2. acetaldehyde:NAD+ oxidoreductase (CoA-acetylating), EC 1.2.1.10
   NAD + CoA + Acetaldehyde <-> H+ + NADH + Acetyl-CoA  (cytosol)

3. pyruvate ferredoxin oxidoreductase, EC 1.2.7.1, 1.2.7.2
   H+ + CO2 + Acetyl-CoA + 2 Reducedferredoxin <-> Pyruvate + CoA + 2 Oxidizedferredoxin  (cytosol)

4. PDH2, EC 1.2.7.1, 1.2.7.2
   2 H+ + Pyruvate + CoA + FMN -> CO2 + Acetyl-CoA + FMNH2  (cytosol)

5. 2-oxobutanoate:ferredoxin 2-oxidoreductase (CoA-propionylating), EC 1.2.7.1, 1.2.7.2
   CoA + 2-Oxobutyrate + 2 Oxidizedferredoxin -> H+ + CO2 + Propionyl-CoA + 2 Reducedferredoxin  (cytosol)

6. Glycerol:NAD+ oxidoreductase, EC 1.1.1.1
   NAD + Glycerol <-> H+ + NADH + D-Glyceraldehyde  (cytosol)

7. butanal:NAD+ oxidoreductase (CoA-acylating), EC 1.2.1.10
   NAD + CoA + Butanal <-> H+ + NADH + Butyryl-CoA  (cytosol)

8. Retinol:NAD+ oxidoreductase, EC 1.1.1.105
   NAD + Retinol <-> H+ + NADH + Retinal  (cytosol)
   Genes: NZ_CP004372_1_1499462_1498662

9. Propane-1,3-diol:NAD+ 1-oxidoreductase, EC 1.1.1.1
   H+ + NADH + Propanal <-> NAD + Optal  (cytosol)

10. Phenylethylalcohol:NAD+ oxidoreductase, EC 1.1.1.1
   NAD + 2-phenylethanol <-> H+ + NADH + alpha-Tolualdehyde  (cytosol)

11. 4-Hydroxyphenylethanol:NAD+ oxidoreductase, EC 1.1.1.1
   NAD + Tyrosol <-> H+ + NADH + 4-Hydroxyphenylacetaldehyde  (cytosol)

12. rxn03282, EC 1.1.1.1
   NAD + 5beta-Cholestane-3alpha,7alpha,26-triol <-> H+ + NADH + 3alpha,7alpha-Dihydroxy-5beta-cholestan-26-al  (cytosol)

13. 3,4-Dihydroxyphenylethyleneglycol:NAD+ oxidoreductase, EC 1.1.1.1
   NAD + 3,4-Dihydroxyphenylethyleneglycol <-> H+ + NADH + 3,4-Dihydroxymandelaldehyde  (cytosol)

14. 3-Methylbutanol:NAD(P) oxidoreductase, EC 1.1.1.1
   NAD + Isoamyl alcohol <-> H+ + NADH + 3-Methylbutanal  (cytosol)

15. 1-hydroxymethylnaphthalene:NAD+ oxidoreductase, EC 1.1.1.1
   NAD + 1-Naphthalenemethanol <-> H+ + NADH + 1-Naphthaldehyde  (cytosol)

16. (2-naphthyl)methanol:NAD+ oxidoreductase, EC 1.1.1.1
   NAD + (2-Naphthyl)methanol <-> H+ + NADH + 2-Naphthaldehyde  (cytosol)

17. Trichloroethanol:NAD+ oxidoreductase, EC 1.1.1.1
   H+ + NADH + Chloral hydrate -> H2O + NAD + Trichloroethanol  (cytosol)

18. alcophosphamide:NAD+ oxidoreductase, EC 1.1.1.1
   H+ + NADH + Aldophosphamide <-> NAD + Alcophosphamide  (cytosol)

19. 2-phenyl-1,3-propanediol monocarbamate:NAD+ oxidoreductase, EC 1.1.1.1
   NAD + 2-Phenyl-1,3-propanediol monocarbamate <-> H+ + NADH + 3-Carbamoyl-2-phenylpropionaldehyde  (cytosol)

20. 4-hydroxy-5-phenyltetrahydro-1,3-oxazin-2-one:NAD+ oxidoreductase, EC 1.1.1.1
   NAD + 4-Hydroxy-5-phenyltetrahydro-1,3-oxazin-2-one <-> H+ + NADH + 5-Phenyl-1,3-oxazinane-2,4-dione  (cytosol)

21. trans-3-Chloro-2-propene-1-ol:NAD+ oxidoreductase, EC 1.1.1.1
   NAD + trans-3-Chloro-2-propene-1-ol <-> H+ + NADH + 3-Chloroallyl aldehyde  (cytosol)

22. cis-3-Chloro-2-propene-1-ol:NAD+ oxidoreductase, EC 1.1.1.1
   NAD + cis-3-Chloro-2-propene-1-ol <-> H+ + NADH + cis-3-Chloroallyl aldehyde  (cytosol)